Flavonoid, isoflavonoid, and polyphenol metabolism in Streptococcus agalactiae FSL S3 137
Subsystem of AGORA2 Streptococcus agalactiae FSL S3 137, a genome-scale metabolic model of Streptococcus agalactiae FSL S3 137, version 2.01. It holds 16 reactions and 12 genes.

1. S-Adenosyl-L-methionine:zymosterol C-methyltransferase (AMZMT)
   S-Adenosyl-L-methionine + zymosterol <-> S-Adenosyl-L-homocysteine + Fecosterol + H+  (cytosol)
   Genes: WP_000158597.1 or SAG0043_RS119440

2. S-Adenosyl-L-methionine: Cycloartenol Methyltransferase (CARTNLMT)
   S-Adenosyl-L-methionine + Cycloartenol <-> 24-Methylenecycloartanol + S-Adenosyl-L-homocysteine + H+  (cytosol)
   Genes: SAG0043_RS119440 or WP_000158597.1

3. S-Adenosyl-L-methionine:5,7,4-trihydroxyflavone 4-O-methyltransferase (SMTHFMT)
   S-Adenosyl-L-methionine + Apigenin <-> Acacetin + S-Adenosyl-L-homocysteine + H+  (cytosol)
   Genes: SAG0043_RS114100 or WP_000244914.1

4. hydroxycinnamoyl-CoA:anthocyanidin 3,5-diglucoside 5-O-glucoside-6-O-hydroxycinnamoyltransferase (HCCOAHCLT)
   Caffeoyl-CoA + Pelargonidin 3,5-di-beta-D-glucoside <-> CoA + H+ + Pelargonidin 3-glucoside 5-caffeoylglucoside  (cytosol)
   Genes: SAG0043_RS111465

5. hydroxycinnamoyl-CoA:anthocyanidin 3,5-diglucoside 5-O-glucoside-6-O-hydroxycinnamoyltransferase (HCCOAHCMLT)
   Caffeoyl-CoA + Delphinidin 3,5-diglucoside <-> CoA + Delphinidin 3-glucoside 5-caffoyl-glucoside + H+  (cytosol)
   Genes: SAG0043_RS111465

6. hydroxycinnamoyl-CoA:anthocyanidin 3,5-diglucoside 5-O-glucoside-6-O-hydroxycinnamoyltransferase (HCCOAHCT)
   4-coumaroyl-CoA(4-) + Pelargonidin 3,5-di-beta-D-glucoside <-> Pelargonidin 3-O-beta-D-glucoside 5-O-(6-coumaroyl-beta-D-glucoside) + CoA  (cytosol)
   Genes: SAG0043_RS111465

7. hydroxycinnamoyl-CoA:anthocyanidin 3,5-diglucoside 5-O-glucoside-6-O-hydroxycinnamoyltransferase (HCLCOAHCT)
   4-coumaroyl-CoA(4-) + Delphinidin 3,5-diglucoside <-> Delphinidin 3-O-beta-D-glucoside 5-O-(6-coumaroyl-beta-D-glucoside) + CoA  (cytosol)
   Genes: SAG0043_RS111465

8. hydroxycinnamoyl-CoA:anthocyanidin 3,5-diglucoside 5-O-glucoside-6-O-hydroxycinnamoyltransferase (HCMLCOAHCLT)
   Caffeoyl-CoA + Cyanin <-> Cyanidin 3-glucoside 5-caffeoylglucoside + CoA + H+  (cytosol)
   Genes: SAG0043_RS111465

9. hydroxycinnamoyl-CoA:anthocyanidin 3,5-diglucoside 5-O-glucoside-6-O-hydroxycinnamoyltransferase (HCMLCOAHCT)
   4-coumaroyl-CoA(4-) + Cyanin <-> Cyanidin 3-O-beta-D-glucoside 5-O-(6-coumaroyl-beta-D-glucoside) + CoA  (cytosol)
   Genes: SAG0043_RS111465

10. (R)-mandelate:NAD+ 2-oxidoreductase (MNDLTOR)
   NAD+ + (R)-Mandelate <-> Benzoylformate + H+ + NADH  (cytosol)
   Genes: WP_000542450.1 or SAG0043_RS119970

11. (R)-(+)-Citronellal:NAD+ Oxidoreductase (RCTRNLOR)
   H2O + NAD+ + (R)-(+)-Citronellal <-> Citronellate + 2 H+ + NADH  (cytosol)
   Genes: WP_000542450.1 or SAG0043_RS119970

12. (S)-(-)-Citronellal:NAD+ Oxidoreductase (SCTRNLOR)
   H2O + NAD+ + (S)-3,7-Dimethyloct-6-enal <-> Citronellate + 2 H+ + NADH  (cytosol)
   Genes: WP_000542450.1 or SAG0043_RS119970

13. thiomorpholine-3-carboxylate:NADP+ 5,6-oxidoreductase (TMCOR)
   NADP+ + Thiomorpholine 3-carboxylate <-> 3,4-Dehydrothiomorpholine-3-carboxylate + H+ + NADPH  (cytosol)
   Genes: WP_000673643.1 or WP_000766632.1

14. thiomorpholine-3-carboxylate:NAD+ 5,6-oxidoreductase (TMRPNCOR)
   NAD+ + Thiomorpholine 3-carboxylate <-> 3,4-Dehydrothiomorpholine-3-carboxylate + H+ + NADH  (cytosol)
   Genes: WP_000766632.1 or WP_000673643.1

15. violaxanthin-neoxanthin isomerase (epoxide-opening) (VXNTHNNI)
   Violaxanthin <-> Neoxanthin  (cytosol)
   Genes: SAG0043_RS116985 or WP_000675284.1 or WP_000049272.1

16. violaxanthin-neoxanthin isomerase (epoxide-opening) (VXTHNNXI)
   9-cis-Neoxanthin <-> 9-cis-Violaxanthin  (cytosol)
   Genes: WP_000049272.1 or WP_000675284.1 or SAG0043_RS116985